# Cardiolipin Biosynthesis CL(22:6(4Z,7Z,10Z,13Z,16Z,19Z)/18:2(9Z,12Z)/20:3(11Z,14Z,17Z)/14:0) (SMP0706028)

Organism: Rattus norvegicus
Category: Metabolite Pathway / Metabolic

## Description
Cardiolipin (CL) is an important component of the inner mitochondrial membrane where it constitutes about 20% of the total lipid composition. It is essential for the optimal function of numerous enzymes that are involved in mitochondrial energy metabolism (Wikipedia). Cardiolipin biosynthesis occurs mainly in the mitochondria, but there also exists an alternative synthesis route for CDP-diacylglycerol that takes place in the endoplasmic reticulum. This second route may supplement this pathway. All membrane-localized enzymes are coloured dark green in the image. First, dihydroxyacetone phosphate (or glycerone phosphate) from glycolysis is used by the cytosolic enzyme glycerol-3-phosphate dehydrogenase [NAD(+)] to synthesize sn-glycerol 3-phosphate. Second, the mitochondrial outer membrane enzyme glycerol-3-phosphate acyltransferase esterifies an acyl-group to the sn-1 position of sn-glycerol 3-phosphate to form 1-acyl-sn-glycerol 3-phosphate (lysophosphatidic acid or LPA). Third, the enzyme 1-acyl-sn-glycerol-3-phosphate acyltransferase converts LPA into phosphatidic acid (PA or 1,2-diacyl-sn-glycerol 3-phosphate) by esterifying an acyl-group to the sn-2 position of the glycerol backbone. PA is then transferred to the inner mitochondrial membrane to continue cardiolipin synthesis. Fourth, magnesium-dependent phosphatidate cytidylyltransferase catalyzes the conversion of PA into CDP-diacylglycerol. Fifth, CDP-diacylglycerol--glycerol-3-phosphate 3-phosphatidyltransferase synthesizes phosphatidylglycerophosphate (PGP). Sixth, phosphatidylglycerophosphatase and protein-tyrosine phosphatase dephosphorylates PGP to form phosphatidylglycerol (PG). Last, cardiolipin synthase catalyzes the synthesis of cardiolipin by transferring a phosphatidyl group from a second CDP-diacylglycerol to PG. It requires a divalent metal cation cofactor.

## References
PMID 15057822, PMID 22673903, PMID 15489334, PMID 15632090